Lactobacillus acidophilus CIP 76.13 (Tjmoutinho/Lactobacillus): Sphingolipid metabolism
Organism: Lactobacillus acidophilus DSM 20079 = JCM 1132 = NBRC 13951 = CIP 76.13
4 reactions and 5 genes.
The model file names no subsystems; reactions are grouped by the subsystem or pathway that their identifiers have in BiGG, VMH, KEGG or MetaCyc, so a group may be only a fragment of its pathway.

1. beta-D-Galactosyl-1,4-beta-D-glucosylceramide galactohydrolase (rxn11567_c), EC 3.2.1.23
   H2O + LacCer ⇌ Galactose + Glucocerebroside  (cytosol)
   Genes: 1226675_._3_._peg_._1624 or 1226675_._3_._peg_._1722 or 1226675_._3_._peg_._1723

2. beta-D-Galactosyl-1,4-beta-D-glucosylceramide galactohydrolase (rxn02409_c), EC 3.2.1.23
   H2O + LacCer ⇌ beta D-Galactose + Glucocerebroside  (cytosol)
   Genes: 1226675_._3_._peg_._1624 or 1226675_._3_._peg_._1722 or 1226675_._3_._peg_._1723

3. Sphingomyelin cholinephosphohydrolase (rxn01844_c), EC 3.1.4.12
   H2O + Sphingomyelin ⇌ H+ + Ceramide + Phosphocholine  (cytosol)
   Genes: 1226675_._3_._peg_._1227

4. Acylneuraminyl hydrolase (rxn02821_c), EC 3.2.1.18
   Neu5Ac + Cerebroside ⇌ H2O + GM4  (cytosol)
   Genes: 1226675_._3_._peg_._1163

Genes: 1226675_._3_._peg_._1624, 1226675_._3_._peg_._1722, 1226675_._3_._peg_._1723, 1226675_._3_._peg_._1227, 1226675_._3_._peg_._1163